# Cardiolipin Biosynthesis CL(i-14:0/i-16:0/17:0/22:0) (SMP0516701)

Organism: Mus musculus
Category: Metabolite Pathway / Metabolic

## Summary
Cardiolipin (CL) is an important component of the inner mitochondrial membrane where it constitutes about 20% of the total lipid composition. It is essential for the optimal function of numerous enzymes that are involved in mitochondrial energy metabolism (Wikipedia). Cardiolipin biosynthesis occurs mainly in the mitochondria, but there also exists an alternative synthesis route for CDP-diacylglycerol that takes place in the endoplasmic reticulum. This second route may supplement this pathway. All membrane-localized enzymes are coloured dark green in the image. First, dihydroxyacetone phosphate (or glycerone phosphate) from glycolysis is used by the cytosolic enzyme glycerol-3-phosphate dehydrogenase [NAD(+)] to synthesize sn-glycerol 3-phosphate. Second, the mitochondrial outer membrane enzyme glycerol-3-phosphate acyltransferase esterifies an acyl-group to the sn-1 position of sn-glycerol 3-phosphate to form 1-acyl-sn-glycerol 3-phosphate (lysophosphatidic acid or LPA). Third, the enzyme 1-acyl-sn-glycerol-3-phosphate acyltransferase converts LPA into phosphatidic acid (PA or 1,2-diacyl-sn-glycerol 3-phosphate) by esterifying an acyl-group to the sn-2 position of the glycerol backbone. PA is then transferred to the inner mitochondrial membrane to continue cardiolipin synthesis. Fourth, magnesium-dependent phosphatidate cytidylyltransferase catalyzes the conversion of PA into CDP-diacylglycerol. Fifth, CDP-diacylglycerol--glycerol-3-phosphate 3-phosphatidyltransferase synthesizes phosphatidylglycerophosphate (PGP). Sixth, phosphatidylglycerophosphatase and protein-tyrosine phosphatase dephosphorylates PGP to form phosphatidylglycerol (PG). Last, cardiolipin synthase catalyzes the synthesis of cardiolipin by transferring a phosphatidyl group from a second CDP-diacylglycerol to PG. It requires a divalent metal cation cofactor.

## Proteins
Glycerol-3-phosphate dehydrogenase [NAD(+)], cytoplasmic (Gpd1, P13707); Glycerol-3-phosphate dehydrogenase [NAD(+)], cytoplasmic (Gpd1, Q5DTS5); 1-Acyl-sn-glycerol-3-phosphate acyltransferase epsilon (Agpat5, Q9D1E8); 1-acyl-sn-glycerol-3-phosphate acyltransferase epsilon (Agpat5, Q8CGN6); Phosphatidate cytidylyltransferase 2 (Cds2, Q99L43); Phosphatidate cytidylyltransferase 2 (Cds2, Q6NSU1); CDP-diacylglycerol--glycerol-3-phosphate 3-phosphatidyltransferase, mitochondrial (Pgs1, Q8BHF7); CDP-diacylglycerol--glycerol-3-phosphate 3-phosphatidyltransferase, mitochondrial (Pgs1, Q8R4R7); Phosphatidylglycerophosphatase and protein-tyrosine phosphatase 1 (Ptpmt1, Q66GT5); Phosphatidylglycerophosphatase and protein-tyrosine phosphatase 1 (Ptpmt1, Q9D622); Glycerol-3-phosphate acyltransferase; Cardiolipin synthase

## Genes in the diagram
Gpam, Crls1

## Metabolites
CDP-DG(i-14:0/i-16:0); Coenzyme A; Cytidine monophosphate; Cytidine triphosphate; Dihydroxyacetone phosphate; Glycerol 3-phosphate; Hydrogen Ion; Isohexadecanoyl-CoA; Isotetradecanoyl-CoA; LysoPA(i-14:0/0:0); NAD; NADH; PA(i-14:0/i-16:0); PG(16:0/16:0); PGP(i-14:0/i-16:0); Phosphate; Pyrophosphate; Water

## Reactions among these elements
1. Dihydroxyacetone phosphate + NADH => Glycerol 3-phosphate + NAD; catalyst: Glycerol-3-phosphate dehydrogenase [NAD(+)], cytoplasmic (Gpd1)
2. Isotetradecanoyl-CoA + Glycerol 3-phosphate => Coenzyme A + LysoPA(i-14:0/0:0); catalyst: Glycerol-3-phosphate acyltransferase
3. LysoPA(i-14:0/0:0) + Isohexadecanoyl-CoA => PA(i-14:0/i-16:0) + Coenzyme A; catalyst: 1-Acyl-sn-glycerol-3-phosphate acyltransferase epsilon
4. Cytidine triphosphate + PA(i-14:0/i-16:0) => Pyrophosphate + CDP-DG(i-14:0/i-16:0); catalyst: Phosphatidate cytidylyltransferase 2
5. CDP-DG(i-14:0/i-16:0) + Glycerol 3-phosphate => PGP(i-14:0/i-16:0) + Cytidine monophosphate; catalyst: CDP-diacylglycerol--glycerol-3-phosphate 3-phosphatidyltransferase, mitochondrial

## References
PMID 3027100, PMID 3755721, PMID 3015943, PMID 1721057, PMID 16682971, PMID 16141072